A KEGG organism pathway
Organism: Pseudomonas aeruginosa NCGM2.S1 (Prokaryotes > Bacteria > other Gammaproteobacteria > Pseudomonas)
Projected from a reference pathway through KEGG orthologs, so not all of it need apply to this organism.

Reactions:
- Succinate + Quinone => Fumarate + Hydroquinone. Quinone + Succinate <=> Hydroquinone + Fumarate (R02164, EC 1.3.5.1). Catalysed by succinate dehydrogenase flavoprotein subunit: sdhA (NCGM2_2474); succinate dehydrogenase iron-sulfur subunit: sdhB (NCGM2_2475); succinate dehydrogenase cytochrome b subunit: sdhC (NCGM2_2472); succinate dehydrogenase membrane anchor subunit: sdhD (NCGM2_2473).
- Ubiquinone + NADH + H+ => Ubiquinol + NAD+. Ubiquinone + NADH + H+ + 4 H+ <=> Ubiquinol + NAD+ + 4 H+ (R11945, EC 7.1.1.2). Catalysed by NADH-quinone oxidoreductase subunit A: nuoA (NCGM2_2801), nuoA (NCGM2_3653); NADH-quinone oxidoreductase subunit B: nuoB (NCGM2_3654); NADH-quinone oxidoreductase subunit E: nuoE (NCGM2_3656); NADH-quinone oxidoreductase subunit F: nuoF (NCGM2_3657); NADH-quinone oxidoreductase subunit G: nuoG (NCGM2_3658); NADH-quinone oxidoreductase subunit H: nuoH (NCGM2_3659); NADH-quinone oxidoreductase subunit I: nuoI (NCGM2_3660); NADH-quinone oxidoreductase subunit J: nuoJ (NCGM2_3661); NADH-quinone oxidoreductase subunit K: nuoK (NCGM2_3662); NADH-quinone oxidoreductase subunit L: nuoL (NCGM2_3663); NADH-quinone oxidoreductase subunit M: nuoM (NCGM2_3664); NADH-quinone oxidoreductase subunit N: nuoN (NCGM2_3665); NADH-quinone oxidoreductase subunit C/D: nuoD (NCGM2_3655).

Other genes on the map:
- ndh (NCGM2_1061): NADH dehydrogenase [K03885; EC 1.6.5.9]
- NCGM2_3718: putative NADH dehydrogenase, FAD-containing subunit [K03885; EC 1.6.5.9]
- NCGM2_1172: putative cytochrome c reductase iron-sulfur subunit [K00411; EC 7.1.1.8]
- NCGM2_1173: putative cytochrome b [K00412]
- NCGM2_1174: putative cytochrome c1 precursor [K00413]
- ctaB (NCGM2_0117): protoheme IX farnesyltransferase [K02257; EC 2.5.1.141]
- cyoE (NCGM2_2208): protoheme IX farnesyltransferase [K02257; EC 2.5.1.141]
- cyoD (NCGM2_2207): cytochrome o ubiquinol oxidase subunit IV [K02300]
- coIII (NCGM2_0112): cytochrome c oxidase, subunit III [K02276; EC 7.1.1.9]
- coxA (NCGM2_0110): cytochrome c oxidase, subunit I [K02274; EC 7.1.1.9]
- coxB (NCGM2_0109): cytochrome c oxidase, subunit II [K02275; EC 7.1.1.9]
- coxG (NCGM2_0111): cytochrome c oxidase assembly protein [K02258]
- ctaA (NCGM2_0116): hypothetical protein [K02259; EC 1.17.99.9]
- ccoN (NCGM2_2443): cbb3-type cytochrome oxidase subunit [K00404; EC 7.1.1.9]
- ccoN (NCGM2_2447): cbb3-type putative cytochrome oxidase subunit [K00404; EC 7.1.1.9]
- ccoN-2 (NCGM2_2772): cbb3-type putative cytochrome c oxidase subunit [K00404; EC 7.1.1.9]
- ccoN (NCGM2_5334): cbb3-type cytochrome c oxidase subunit [K00404; EC 7.1.1.9]
- ccoO (NCGM2_2442): cbb3-type putative cytochrome c oxidase subunit II [K00405]
- ccoO (NCGM2_2446): putative cytochrome c oxidase subunit [K00405]
- NCGM2_2441: putative cytochrome c oxidase subunit [K00407]
- NCGM2_2445: putative cytochrome c oxidase subunit [K00407]
- ccoP (NCGM2_2440): cbb3-type putative cytochrome c oxidase subunit III [K00406]
- ccoP (NCGM2_2444): cbb3-type putative cytochrome c oxidase subunit III [K00406]
- cyoC (NCGM2_2206): cytochrome o ubiquinol oxidase subunit III [K02299]
- cyoB (NCGM2_2205): cytochrome o ubiquinol oxidase subunit I [K02298; EC 7.1.1.3]
- cyoA (NCGM2_2204): cytochrome o ubiquinol oxidase subunit II [K02297; EC 7.1.1.3]
- cioA (NCGM2_5124): cyanide insensitive terminal oxidase [K00425; EC 7.1.1.7]
- cioB (NCGM2_5123): cyanide insensitive terminal oxidase [K00426; EC 7.1.1.7]
- nirM (NCGM2_5678): cytochrome c-551 precursor [K08738]
- atpA (NCGM2_6344): F0F1 ATP synthase subunit alpha [K02111; EC 7.1.2.2, 7.2.2.1]
- atpD (NCGM2_6342): F0F1 ATP synthase subunit beta [K02112; EC 7.1.2.2, 7.2.2.1]
- atpG (NCGM2_6343): F0F1 ATP synthase subunit gamma [K02115]
- atpH (NCGM2_6345): F0F1 ATP synthase subunit delta [K02113]
- atpC (NCGM2_6341): F0F1 ATP synthase subunit epsilon [K02114]
- atpB (NCGM2_6348): F0F1 ATP synthase subunit A [K02108]
- atpF (NCGM2_6346): F0F1 ATP synthase subunit B [K02109]
- atpE (NCGM2_6347): F0F1 ATP synthase subunit C [K02110]
- ppa (NCGM2_5231): inorganic pyrophosphatase [K01507; EC 3.6.1.1]
- ppk (NCGM2_6004): polyphosphate kinase [K00937; EC 2.7.4.1]
- NCGM2_0146: hypothetical protein [K22468; EC 2.7.4.34]
- NCGM2_3433: hypothetical protein [K22468; EC 2.7.4.34]

This pathway is Oxidative phosphorylation - Pseudomonas aeruginosa NCGM2.S1.
KEGG pathway pnc00190
Class: Metabolism > Energy metabolism

Modules complete in this genome:
- Cytochrome c oxidase, cbb3-type (M00156)
- NADH:quinone oxidoreductase, prokaryotes (M00144)
- Succinate dehydrogenase, prokaryotes (M00149)
- Cytochrome bc1 complex respiratory unit (M00151)
- Cytochrome c oxidase, prokaryotes (M00155)
- Cytochrome o ubiquinol oxidase (M00417)
- F-type ATPase, prokaryotes and chloroplasts (M00157)
